iAM_Vc960 (alyamahmoud/coinfection_modeling): Purine and Pyrimidine Biosynthesis
Organism: Vibrio cholerae O1 biovar El Tor str. N16961
26 reactions and 24 genes.
The model file names no subsystems; reactions are grouped by the subsystem or pathway that their identifiers have in BiGG, VMH, KEGG or MetaCyc, so a group may be only a fragment of its pathway.

1. phosphoribosylaminoimidazole carboxylase (mutase rxn) (AIRC3), EC 5.4.99.18
   5-amino-1-(5-phospho-D-ribosyl)imidazole-4-carboxylate <-> 5-phosphoribosyl-5-carboxyaminoimidazole  (cytosol)
   Genes: VC0052

2. aspartate carbamoyltransferase (ASPCT), EC 2.1.3.2
   L-Aspartate + Carbamoyl phosphate -> N-Carbamoyl-L-aspartate + H+ + Phosphate  (cytosol)
   Genes: (VC2511 and VC2510) or VC2510

3. dihydroorotase (DHORTS), EC 3.5.2.3
   (S)-Dihydroorotate + H2O <-> N-Carbamoyl-L-aspartate + H+  (cytosol)
   Genes: VCA0925

4. CTP synthase (glutamine) (CTPS2), EC 6.3.4.2
   ATP + L-Glutamine + H2O + UTP -> ADP + CTP + L-Glutamate + 2 H+ + Phosphate  (cytosol)
   Genes: VC2448

5. dihydoorotic acid dehydrogenase (quinone8) (DHORD2)
   (S)-Dihydroorotate + Ubiquinone-8 -> Orotate + Ubiquinol-8  (cytosol)
   Genes: VC1491

6. orotate phosphoribosyltransferase (ORPT), EC 2.4.2.10
   Orotidine 5'-phosphate + Diphosphate <-> Orotate + 5-Phospho-alpha-D-ribose 1-diphosphate  (cytosol)
   Genes: VC0211

7. glutamine phosphoribosyldiphosphate amidotransferase (GLUPRT), EC 2.4.2.14
   L-Glutamine + H2O + 5-Phospho-alpha-D-ribose 1-diphosphate -> L-Glutamate + Diphosphate + 5-Phospho-beta-D-ribosylamine  (cytosol)
   Genes: VC1004

8. phosphoribosylglycinamide synthase (PRAGSr), EC 6.3.4.13
   ATP + Glycine + 5-Phospho-beta-D-ribosylamine <-> ADP + N1-(5-Phospho-D-ribosyl)glycinamide + H+ + Phosphate  (cytosol)
   Genes: VC0275

9. phosphoribosylglycinamide formyltransferase (GARFT), EC 2.1.2.2
   10-Formyltetrahydrofolate + N1-(5-Phospho-D-ribosyl)glycinamide <-> N2-Formyl-N1-(5-phospho-D-ribosyl)glycinamide + H+ + 5,6,7,8-Tetrahydrofolate  (cytosol)
   Genes: VC2227

10. phosphoribosylformylglycinamidine synthase (PRFGS), EC 6.3.5.3
   ATP + N2-Formyl-N1-(5-phospho-D-ribosyl)glycinamide + L-Glutamine + H2O -> ADP + 2-(Formamido)-N1-(5-phospho-D-ribosyl)acetamidine + L-Glutamate + H+ + Phosphate  (cytosol)
   Genes: VC0869

11. phosphoribosylaminoimidazole synthase (PRAIS), EC 6.3.3.1
   ATP + 2-(Formamido)-N1-(5-phospho-D-ribosyl)acetamidine -> ADP + 5-amino-1-(5-phospho-D-ribosyl)imidazole + 2 H+ + Phosphate  (cytosol)
   Genes: VC2226

12. phosphoribosylaminoimidazole carboxylase (AIRC2), EC 6.3.4.18
   5-amino-1-(5-phospho-D-ribosyl)imidazole + ATP + Bicarbonate -> 5-phosphoribosyl-5-carboxyaminoimidazole + ADP + H+ + Phosphate  (cytosol)
   Genes: VC0051

13. phosphoribosylaminoimidazolecarboxamide formyltransferase (AICART), EC 2.1.2.3
   10-Formyltetrahydrofolate + 5-Amino-1-(5-Phospho-D-ribosyl)imidazole-4-carboxamide <-> 5-Formamido-1-(5-phospho-D-ribosyl)imidazole-4-carboxamide + 5,6,7,8-Tetrahydrofolate  (cytosol)
   Genes: VC0726 or VCA0073

14. IMP cyclohydrolase (IMPC), EC 2.1.2.3, 3.5.4.10
   H2O + IMP <-> 5-Formamido-1-(5-phospho-D-ribosyl)imidazole-4-carboxamide  (cytosol)
   Genes: VC0276

15. GAR transformylase-T (GART), EC 2.1.2, 2.1.2.-
   ATP + Formate + N1-(5-Phospho-D-ribosyl)glycinamide -> ADP + N2-Formyl-N1-(5-phospho-D-ribosyl)glycinamide + H+ + Phosphate  (cytosol)
   Genes: VC1228

16. dihydroorotic acid (menaquinone-8) (DHORD5)
   (S)-Dihydroorotate + Menaquinone 8 -> Menaquinol 8 + Orotate  (cytosol)
   Genes: VC1491

17. orotidine-5'-phosphate decarboxylase (OMPDC), EC 4.1.1.23
   H+ + Orotidine 5'-phosphate -> CO2 + UMP  (cytosol)
   Genes: VC1911

18. phosphoribosylaminoimidazolesuccinocarboxamide synthase (PRASCSi), EC 6.3.2.6
   5-amino-1-(5-phospho-D-ribosyl)imidazole-4-carboxylate + L-Aspartate + ATP -> (S)-2-[5-Amino-1-(5-phospho-D-ribosyl)imidazole-4-carboxamido]succinate + ADP + H+ + Phosphate  (cytosol)
   Genes: VC1190

19. adenylosuccinate lyase (ADSL2r), EC 4.3.2.2
   (S)-2-[5-Amino-1-(5-phospho-D-ribosyl)imidazole-4-carboxamido]succinate <-> 5-Amino-1-(5-Phospho-D-ribosyl)imidazole-4-carboxamide + Fumarate  (cytosol)
   Genes: VC1126

20. adenylsuccinate lyase (ADSL1r), EC 4.3.2.2
   N6-(1,2-Dicarboxyethyl)-AMP <-> AMP + Fumarate  (cytosol)
   Genes: VC1126

21. Fumarate dependent DHORD (DHORDfum), EC 1.3.98.1
   (S)-Dihydroorotate + Fumarate -> Orotate + Succinate  (cytosol)

22. Uracil hydro-lyase (adding D-ribose 5-phosphate) - 243277.158.peg.3150 (YUMPS)
   alpha-D-Ribose 5-phosphate + Uracil <-> Pseudouridine 5 phosphate + H2O  (cytosol)

23. adenylosuccinate synthase (ADSS), EC 6.3.4.4
   L-Aspartate + GTP + IMP -> N6-(1,2-Dicarboxyethyl)-AMP + GDP + 2 H+ + Phosphate  (cytosol)
   Genes: VC2602

24. GMP reductase (GMPR), EC 1.7.1.7
   GMP + 2 H+ + NADPH -> IMP + NADP+ + Ammonium  (cytosol)
   Genes: VCA0197

25. IMP dehydrogenase (IMPD), EC 1.1.1.205
   H2O + IMP + NAD+ -> H+ + NADH + Xanthosine 5'-phosphate  (cytosol)
   Genes: VC0767

26. GMP synthase (GMPS2), EC 6.3.5.2
   ATP + L-Glutamine + H2O + Xanthosine 5'-phosphate -> AMP + L-Glutamate + GMP + 2 H+ + Diphosphate  (cytosol)
   Genes: VC0768

Genes: VC1126, VC2602, VC0726, VCA0073, VC0051, VC0052, VC2511, VC2510, VC2448, VC1491, VCA0925, VC2227, VC1228, VC1004, VCA0197, VC0768, VC0276, VC0767, VC1911, VC0211, VC0275, VC2226, VC1190, VC0869